One subsystem of Hyphomicrobium-nitrativorans (paromita98/RECONSTRUCTION-OF-GENOME-SCALE-METABOLIC-MODEL), a genome-scale metabolic model of Hyphomicrobium nitrativorans: 3 reactions and 1 gene.

- 2 S-Adenosyl-L-methionine + UroporphyrinogenIII <-> H+ + 2 S-Adenosyl-homocysteine + Precorrin 2 in the cytosol. S-Adenosyl-L-methionine:uroporphyrin-III C-methyltransferase (EC 2.1.1.107), encoded by NC_022997_1_1499902_1500603.
- S-Adenosyl-L-methionine + UroporphyrinogenIII <-> H+ + S-Adenosyl-homocysteine + Precorrin 1 in the cytosol. S-adenosyl-L-methionine:uroporphyrinogen-III C-methyltransferase (EC 2.1.1.107), encoded by NC_022997_1_1499902_1500603.
- S-Adenosyl-L-methionine + Precorrin 1 <-> S-Adenosyl-homocysteine + Precorrin 2 in the cytosol. S-adenosyl-L-methionine:precorrin-1 C-methyltransferase (EC 2.1.1.107), encoded by NC_022997_1_1499902_1500603.

Subsystem: factor 430 biosynthesis